Path2Models BMID000000141698: genome-scale metabolic model of Haemophilus influenzae F3031
Generated automatically from KEGG and MetaCyc with the SuBliMinaL Toolbox for the Path2Models project (PMID 24180668). The file also holds 1317 placeholder transport steps without genes, one for each metabolite, which are not listed.

The model has 1279 reactions, 2574 metabolites and 888 genes. Metabolites by compartment: intracellular 1271, extracellular 1270, biomass 33.
The model assigns no subsystems; reactions are grouped by the KEGG pathway of their KEGG reaction, so a group may be only a fragment of its pathway. Arrows are two-way because the pipeline did not curate directions.

Subsystems (reactions, genes):
- Reactions with no subsystem: 499, 263
- Purine metabolism: 90, 94
- Pyrimidine metabolism: 73, 59
- Fatty acid biosynthesis: 43, 15
- Pyruvate metabolism: 34, 48
- Cysteine and methionine metabolism: 33, 31
- Glycolysis / Gluconeogenesis: 31, 44
- Amino sugar and nucleotide sugar metabolism: 29, 36
- Phenylalanine, tyrosine and tryptophan biosynthesis: 29, 35
- Glycine, serine and threonine metabolism: 27, 36
- Folate biosynthesis: 27, 25
- Alanine, aspartate and glutamate metabolism: 25, 25
- One carbon pool by folate: 24, 18
- Valine, leucine and isoleucine biosynthesis: 24, 21
- Methane metabolism: 23, 37
- Citrate cycle (TCA cycle): 22, 26
- Arginine and proline metabolism: 22, 26
- Aminoacyl-tRNA biosynthesis: 22, 46
- Glycerophospholipid metabolism: 21, 28
- Lipopolysaccharide biosynthesis: 21, 31
- Pentose phosphate pathway: 20, 32
- Carbon fixation in photosynthetic organisms: 19, 32
- Carbon fixation pathways in prokaryotes: 18, 36
- Biotin metabolism: 18, 16
- Glyoxylate and dicarboxylate metabolism: 17, 17
- Nitrogen metabolism: 17, 13
- Fructose and mannose metabolism: 16, 24
- Pantothenate and CoA biosynthesis: 15, 23
- Terpenoid backbone biosynthesis: 15, 20
- Lysine biosynthesis: 14, 18
- Peptidoglycan biosynthesis: 13, 18
- Vitamin B6 metabolism: 13, 9
- Galactose metabolism: 11, 10
- Histidine metabolism: 11, 20
- Thiamine metabolism: 11, 13
- Riboflavin metabolism: 11, 13
- Valine, leucine and isoleucine degradation: 10, 8
- Ubiquinone and other terpenoid-quinone biosynthesis: 10, 17
- Nicotinate and nicotinamide metabolism: 9, 13
- Biosynthesis of unsaturated fatty acids: 8, 8
- Selenocompound metabolism: 8, 9
- Starch and sucrose metabolism: 7, 7
- Propanoate metabolism: 7, 11
- Butanoate metabolism: 7, 15
- Glutathione metabolism: 6, 11
- D-Glutamine and D-glutamate metabolism: 6, 10
- Sulfur metabolism: 6, 7
- Lysine degradation: 6, 3
- Porphyrin and chlorophyll metabolism: 6, 9
- Steroid degradation: 6, 0
- Inositol phosphate metabolism: 5, 5
- C5-Branched dibasic acid metabolism: 5, 11
- Phenylalanine metabolism: 5, 4
- Tyrosine metabolism: 4, 4
- Taurine and hypotaurine metabolism: 4, 8
- Glycerolipid metabolism: 4, 7
- Lipoic acid metabolism: 4, 2
- Cyanoamino acid metabolism: 3, 4
- Glucosinolate biosynthesis: 3, 3
- Streptomycin biosynthesis: 3, 3
- Xylene degradation: 3, 0
- Pentose and glucuronate interconversions: 2, 4
- Novobiocin biosynthesis: 2, 6
- Isoquinoline alkaloid biosynthesis: 2, 4
- Tropane, piperidine and pyridine alkaloid biosynthesis: 2, 4
- Tryptophan metabolism: 2, 2
- D-Alanine metabolism: 2, 4
- Biosynthesis of siderophore group nonribosomal peptides: 1, 2
- Atrazine degradation: 1, 6
- Benzoxazinoid biosynthesis: 1, 3
- Polyketide sugar unit biosynthesis: 1, 1
- Biosynthesis of vancomycin group antibiotics: 1, 1
- Tetracycline biosynthesis: 1, 4
- Aflatoxin biosynthesis: 1, 4
- Fatty acid elongation: 1, 4
- Fatty acid degradation: 1, 4
- Zeatin biosynthesis: 1, 1
- Biosynthesis of ansamycins: 1, 1
- Aminobenzoate degradation: 1, 1
- Phosphonate and phosphinate metabolism: 1, 1
- Toluene degradation: 1, 1
- alpha-Linolenic acid metabolism: 1, 1
- Benzoate degradation: 1, 0
- Dioxin degradation: 1, 0

Biomass reaction BIOMASS_REACTION: glycine + L-tyrosine zwitterion + L-aspartate(1-) + L-lysinium(1+) + L-threonine zwitterion + L-isoleucine zwitterion + L-leucine zwitterion + L-valine zwitterion + L-argininium(1+) + L-asparagine zwitterion + glutamate(1-) + L-glutamine zwitterion + L-proline + L-histidine zwitterion + L-alanine zwitterion + L-serine + L-cysteine zwitterion + L-methionine zwitterion + L-phenylalanine + L-tryptophan zwitterion + AMP + GMP(3-) + CMP + UMP(2-) + dAMP + dGMP(2-) + dCMP(2-) + dTMP + glycogen + ATP => ADP + phosphate + biomass